One subsystem of Legionella pneumophila subsp. pneumophila str. Philadelphia 1 SEED model (ModelSEED/ProjectNotebooks), a genome-scale metabolic model of Legionella pneumophila subsp. pneumophila str. Philadelphia 1: 4 reactions and 4 genes.

- Glucose-1-phosphate + TTP ⇌ PPi + dTDPglucose in the cytosol. dTTP:alpha-D-glucose-1-phosphate thymidylyltransferase (EC 2.7.7.24), encoded by peg.1342.
- dTDPglucose → H2O + dTDP-4-oxo-6-deoxy-D-glucose in the cytosol. dTDPglucose 4,6-hydro-lyase (EC 4.2.1.46), encoded by peg.1340.
- dTDP-4-oxo-6-deoxy-D-glucose ⇌ dTDP-4-oxo-L-rhamnose in the cytosol. dTDP-4-dehydro-6-deoxy-D-glucose 3,5-epimerase (EC 5.1.3.13), encoded by peg.1338.
- NADP + dTDP-rhamnose ⇌ NADPH + H+ + dTDP-4-oxo-L-rhamnose in the cytosol. dTDP-6-deoxy-L-mannose:NADP+ 4-oxidoreductase (EC 1.1.1.133), encoded by peg.1339.

Genes: peg.1342, peg.1338, peg.1340, peg.1339

Subsystem: dTDP-rhamnose synthesis